Cardiolipin Biosynthesis CL(14:1(11Z)/14:1(9Z)/16:1(9Z)/22:1(9Z)) (PW009615)

Organism: Saccharomyces cerevisiae S288C
Source: YMDB

Proteins
Probable 1-acyl-sn-glycerol-3-phosphate acyltransferase (SLC1, YDL052C, P33333); Glycerol-3-phosphate O-acyltransferase 1 (GPT1, YBL011W, P32784); Glycerol-3-phosphate O-acyltransferase 2 (GPT2, YKR067W, P36148); Lysophospholipid acyltransferase (ALE1, YOR175C, Q08548); CDP-diacylglycerol--glycerol-3-phosphate 3-phosphatidyltransferase (PGS1, YCL004W, P25578); Phosphatidate cytidylyltransferase (CDS1, YBR029C, P38221); Cardiolipin synthase (CRD1, YDL142C, Q07560); Lipase 5 (TGL5, YOR081C, Q12043); Lipase 4 (TGL4, YKR089C, P36165); Phosphatidylglycerophosphatase GEP4, mitochondrial (GEP4, YHR100C, P38812); Taz1p (N1NWI7); Cld1p (N1P9W4); Mitochondrial distribution and morphology protein 35 (MDM35, YKL053C-A, O60200); Mitochondrial distribution and morphology protein 10 (MDM10, YAL010C, P18409); Maintenance of mitochondrial morphology protein 1 (MMM1, YLL006W, P41800); Mitochondrial distribution and morphology protein 34 (MDM34, YGL219C, P53083); Phosphatidate cytidylyltransferase, mitochondrial (TAM41, YGR046W, P53230); Protein UPS1, mitochondrial (UPS1, YLR193C, Q05776); Lysophosphatidic acid:oleoyl-CoA acyltransferase 1 (LOA1, YPR139C, Q06508); Mitochondrial distribution and morphology protein 12 (MDM12, YOL009C, Q92328)

Metabolites
Coenzyme A; Glycerol 3-phosphate; Pyrophosphate; LPA(16:0/0:0); Cytidine triphosphate; Palmityl-CoA; Dihydroxyacetone phosphate; Cytidine monophosphate; NADPH; NADP; hexadec-2-enoyl-CoA; palmitoyl-CoA; hydron; water; phosphate; PA(16:0/16:1(9Z)); CL(14:1(11Z)/14:1(9Z)/16:1(9Z)/22:1(9Z)); 1-MLCL(0:0/16:0/16:0/16:0); 2-MLCL(16:0/16:0/16:0/0:0); CDP-DG(14:1(11Z)/14:1(9Z)); CDP-DG(16:1(9Z)/22:1(9Z)); PA(14:1(11Z)/14:1(9Z)); PGP(16:0/16:0); PG(16:0/16:0); Glycerone phosphate

Reactions of these enzymes among the pathway's metabolites
1. PA(14:1(11Z)/14:1(9Z)) + Hydrogen Ion + Cytidine triphosphate => Pyrophosphate + CDP-DG(14:1(11Z)/14:1(9Z)); enzyme: Phosphatidate cytidylyltransferase (CDS1), Phosphatidate cytidylyltransferase, mitochondrial (TAM41)
2. CDP-DG(14:1(11Z)/14:1(9Z)) + Glycerol 3-phosphate => PGP(16:0/16:0) + Hydrogen Ion + Cytidine monophosphate; enzyme: CDP-diacylglycerol--glycerol-3-phosphate 3-phosphatidyltransferase (PGS1)
3. PGP(16:0/16:0) + water => phosphate + PG(16:0/16:0); enzyme: Phosphatidylglycerophosphatase GEP4, mitochondrial (GEP4)
4. PG(16:0/16:0) + CDP-DG(16:1(9Z)/22:1(9Z)) => Cytidine monophosphate + Hydrogen Ion + CL(14:1(11Z)/14:1(9Z)/16:1(9Z)/22:1(9Z)); enzyme: Cardiolipin synthase (CRD1)
5. CL(14:1(11Z)/14:1(9Z)/16:1(9Z)/22:1(9Z)) => 1-MLCL(0:0/16:0/16:0/16:0); enzyme: Cld1p (N1P9W4)
6. 2-MLCL(16:0/16:0/16:0/0:0) => CL(14:1(11Z)/14:1(9Z)/16:1(9Z)/22:1(9Z)); enzyme: Taz1p (N1NWI7)